Cardiolipin Biosynthesis CL(22:5(4Z,7Z,10Z,13Z,16Z)/18:2(9Z,12Z)/22:5(7Z,10Z,13Z,16Z,19Z)/20:4(5Z,8Z,11Z,14Z)) (SMP0072366, PW073382)

Organism: Mus musculus
Category: Metabolic

Description
Cardiolipin (CL) is an important component of the inner mitochondrial membrane where it constitutes about 20% of the total lipid composition. It is essential for the optimal function of numerous enzymes that are involved in mitochondrial energy metabolism (Wikipedia). Cardiolipin biosynthesis occurs mainly in the mitochondria, but there also exists an alternative synthesis route for CDP-diacylglycerol that takes place in the endoplasmic reticulum. This second route may supplement this pathway. All membrane-localized enzymes are coloured dark green in the image. First, dihydroxyacetone phosphate (or glycerone phosphate) from glycolysis is used by the cytosolic enzyme glycerol-3-phosphate dehydrogenase [NAD(+)] to synthesize sn-glycerol 3-phosphate. Second, the mitochondrial outer membrane enzyme glycerol-3-phosphate acyltransferase esterifies an acyl-group to the sn-1 position of sn-glycerol 3-phosphate to form 1-acyl-sn-glycerol 3-phosphate (lysophosphatidic acid or LPA). Third, the enzyme 1-acyl-sn-glycerol-3-phosphate acyltransferase converts LPA into phosphatidic acid (PA or 1,2-diacyl-sn-glycerol 3-phosphate) by esterifying an acyl-group to the sn-2 position of the glycerol backbone. PA is then transferred to the inner mitochondrial membrane to continue cardiolipin synthesis. Fourth, magnesium-dependent phosphatidate cytidylyltransferase catalyzes the conversion of PA into CDP-diacylglycerol. Fifth, CDP-diacylglycerol--glycerol-3-phosphate 3-phosphatidyltransferase synthesizes phosphatidylglycerophosphate (PGP). Sixth, phosphatidylglycerophosphatase and protein-tyrosine phosphatase dephosphorylates PGP to form phosphatidylglycerol (PG). Last, cardiolipin synthase catalyzes the synthesis of cardiolipin by transferring a phosphatidyl group from a second CDP-diacylglycerol to PG. It requires a divalent metal cation cofactor.

Reactions and transport
1. NADH + Dihydroxyacetone phosphate + Hydrogen Ion => NAD + Glycerol 3-phosphate; catalyst: Glycerol-3-phosphate dehydrogenase [NAD(+)], cytoplasmic (Gpd1)
2. Osbondoyl-CoA + Glycerol 3-phosphate => Coenzyme A + LPA(22:5(4Z,7Z,10Z,13Z,16Z)/0:0); catalyst: Glycerol-3-phosphate acyltransferase 1, mitochondrial (Gpam)
3. Linoleoyl-CoA + LPA(22:5(4Z,7Z,10Z,13Z,16Z)/0:0) => PA(22:5(4Z,7Z,10Z,13Z,16Z)/18:2(9Z,12Z)) + Coenzyme A; catalyst: 1-acyl-sn-glycerol-3-phosphate acyltransferase epsilon (Agpat5)
4. Transport: PA(22:5(4Z,7Z,10Z,13Z,16Z)/18:2(9Z,12Z)) [Mitochondrial Outer Membrane] => PA(22:5(4Z,7Z,10Z,13Z,16Z)/18:2(9Z,12Z)) [Mitochondrial Inner Membrane]
5. PA(22:5(4Z,7Z,10Z,13Z,16Z)/18:2(9Z,12Z)) + Cytidine triphosphate => CDP-DG(22:5(4Z,7Z,10Z,13Z,16Z)/18:2(9Z,12Z)) + Pyrophosphate; catalyst: Phosphatidate cytidylyltransferase 2 (Cds2); EC 2.7.7.41
6. CDP-DG(22:5(4Z,7Z,10Z,13Z,16Z)/18:2(9Z,12Z)) + Glycerol 3-phosphate => Cytidine monophosphate + PGP(22:5(4Z,7Z,10Z,13Z,16Z)/18:2(9Z,12Z)); catalyst: CDP-diacylglycerol--glycerol-3-phosphate 3-phosphatidyltransferase, mitochondrial (Pgs1); EC 2.7.8.5
7. Water + PGP(22:5(4Z,7Z,10Z,13Z,16Z)/18:2(9Z,12Z)) => PG(22:5(4Z,7Z,10Z,13Z,16Z)/18:2(9Z,12Z)) + Phosphate; catalyst: Phosphatidylglycerophosphatase and protein-tyrosine phosphatase 1 (Ptpmt1)
8. CDP-DG(22:5(7Z,10Z,13Z,16Z,19Z)/20:4(5Z,8Z,11Z,14Z)) + PG(22:5(4Z,7Z,10Z,13Z,16Z)/18:2(9Z,12Z)) => CL(22:5(4Z,7Z,10Z,13Z,16Z)/18:2(9Z,12Z)/22:5(7Z,10Z,13Z,16Z,19Z)/20:4(5Z,8Z,11Z,14Z)) + Cytidine monophosphate; catalyst: Cardiolipin synthase (CMP-forming) (Crls1)

Linked pathways
Glycolysis via Dihydroxyacetone phosphate

Proteins
Glycerol-3-phosphate acyltransferase 1, mitochondrial (Gpam, Q61586); Phosphatidylglycerophosphatase and protein-tyrosine phosphatase 1 (Ptpmt1, Q66GT5); CDP-diacylglycerol--glycerol-3-phosphate 3-phosphatidyltransferase, mitochondrial (Pgs1, Q8BHF7); Phosphatidate cytidylyltransferase 2 (Cds2, Q99L43); 1-acyl-sn-glycerol-3-phosphate acyltransferase epsilon (Agpat5, Q9D1E8); Cardiolipin synthase (CMP-forming) (Crls1, Q80ZM8); Glycerol-3-phosphate dehydrogenase [NAD(+)], cytoplasmic (Gpd1, P13707)

Metabolites
CDP-DG(22:5(4Z,7Z,10Z,13Z,16Z)/18:2(9Z,12Z)); CDP-DG(22:5(7Z,10Z,13Z,16Z,19Z)/20:4(5Z,8Z,11Z,14Z)); CL(22:5(4Z,7Z,10Z,13Z,16Z)/18:2(9Z,12Z)/22:5(7Z,10Z,13Z,16Z,19Z)/20:4(5Z,8Z,11Z,14Z)); Coenzyme A; Cytidine monophosphate; Cytidine triphosphate; Dihydroxyacetone phosphate; Glycerol 3-phosphate; Hydrogen Ion; LPA(22:5(4Z,7Z,10Z,13Z,16Z)/0:0); Linoleoyl-CoA; NAD; NADH; Osbondoyl-CoA; PA(22:5(4Z,7Z,10Z,13Z,16Z)/18:2(9Z,12Z)); PG(22:5(4Z,7Z,10Z,13Z,16Z)/18:2(9Z,12Z)); PGP(22:5(4Z,7Z,10Z,13Z,16Z)/18:2(9Z,12Z)); Phosphate; Pyrophosphate; Water